Shewanella_pealeana_ATCC_700345_SEED_model (yw595/SEED): Fatty Acid Biosynthesis FASII
Organism: Shewanella pealeana ATCC 700345
34 reactions and 16 genes.

- (R)-3-Hydroxydecanoyl-[acyl-carrier protein] <=> H2O + (2E)-Decenoyl-[acp] in the cytosol. (3R)-3-Hydroxybutanoyl-[acyl-carrier-protein] hydro-lyase (EC 2.3.1.85), encoded by (peg.2029) or (peg.3003).
- NADH + H+ + (2E)-Decenoyl-[acp] => NAD + Decanoyl-ACP in the cytosol. Decanoyl-[acyl-carrier protein]:malonyl-CoA (EC 1.3.1.9), encoded by peg.2218.
- H+ + Decanoyl-ACP + Malonyl-acyl-carrierprotein- => CO2 + 3-oxododecanoyl-acp + ACP in the cytosol. Decanoyl-[acyl-carrier protein]:malonyl-[acyl-carrier-protein] (EC 2.3.1.41), encoded by (peg.1671) or (peg.2601 and peg.2605) or (peg.2601 and peg.2858).
- NADP + D-3-Hydroxydodecanoyl-[acp] <=> NADPH + H+ + 3-oxododecanoyl-acp in the cytosol. (3R)-3-Hydroxydodecanoyl-[acyl-carrier-protein]:NADP+ oxidoreductase (EC 1.1.1.100), encoded by (peg.2235) or (peg.2255) or (peg.2603).
- H2O + ACP <=> Phosphopantetheine + apo-ACP in the cytosol. [Acyl-carrier-protein] 4'-pantetheine-phosphohydrolase (EC 3.1.4.14), encoded by peg.1523.
- CoA + apo-ACP <=> Adenosine 3-5-bisphosphate + ACP in the cytosol. CoA:apo-[acyl-carrier-protein] pantetheinephosphotransferase (EC 2.7.8.-, 2.7.8.7), encoded by peg.1081.
- Acetyl-CoA + ACP <=> CoA + Acetyl-ACP in the cytosol. acetyl-CoA:[acyl-carrier-protein] S-acetyltransferase (EC 2.3.1.180), encoded by (peg.2601 and peg.2605) or (peg.2601 and peg.2858).
- H+ + Malonyl-acyl-carrierprotein- + Acetyl-ACP => CO2 + Acetoacetyl-ACP + ACP in the cytosol. Acyl-[acyl-carrier-protein]:malonyl-[acyl-carrier-protein] (EC 2.3.1.41), encoded by (peg.1671) or (peg.2601 and peg.2605) or (peg.2601 and peg.2858).
- NADP + (R)-3-Hydroxybutanoyl-[acyl-carrier protein] <=> NADPH + H+ + Acetoacetyl-ACP in the cytosol. (3R)-3-Hydroxybutanoyl-[acyl-carrier protein]:NADP+ oxidoreductase (EC 1.1.1.100), encoded by (peg.2235) or (peg.2255) or (peg.2603).
- Malonyl-CoA + ACP <=> CoA + Malonyl-acyl-carrierprotein- in the cytosol. malonyl-ACP:[acyl-carrier-protein] transferase (EC 2.3.1.39), encoded by peg.2604.
- H+ + Butyryl-ACP + Malonyl-acyl-carrierprotein- => CO2 + 3-Oxohexanoyl-[acp] + ACP in the cytosol. butyryl-[acyl-carrier protein]:malonyl-[acyl-carrier-protein] (EC 2.3.1.41), encoded by (peg.1671) or (peg.2601 and peg.2605) or (peg.2601 and peg.2858).
- NADP + D-3-Hydroxyhexanoyl-[acp] <=> NADPH + H+ + 3-Oxohexanoyl-[acp] in the cytosol. (3R)-3-Hydroxyhexanoyl-[acyl-carrier-protein]:NADP+ oxidoreductase (EC 1.1.1.100), encoded by (peg.2235) or (peg.2255) or (peg.2603).
- H+ + Myristoyl-ACP + Malonyl-acyl-carrierprotein- => CO2 + 3-oxohexadecanoyl-acp + ACP in the cytosol. Tetradecanoyl-[acyl-carrier protein]:malonyl-[acyl-carrier-protein] (EC 2.3.1.41), encoded by (peg.1671) or (peg.2601 and peg.2605) or (peg.2601 and peg.2858).
- NADP + R-3-hydroxypalmitoyl-acyl-carrierprotein- <=> NADPH + H+ + 3-oxohexadecanoyl-acp in the cytosol. (3R)-3-Hydroxypalmitoyl-[acyl-carrier-protein]:NADP+ oxidoreductase (EC 1.1.1.100), encoded by (peg.2235) or (peg.2255) or (peg.2603).
- H+ + Hexanoyl-ACP + Malonyl-acyl-carrierprotein- => CO2 + 3-oxooctanoyl-acp + ACP in the cytosol. hexanoyl-[acyl-carrier protein]:malonyl-[acyl-carrier-protein] (EC 2.3.1.41), encoded by (peg.1671) or (peg.2601 and peg.2605) or (peg.2601 and peg.2858).
- NADP + (R)-3-Hydroxyoctanoyl-[acyl-carrier protein] <=> NADPH + H+ + 3-oxooctanoyl-acp in the cytosol. (3R)-3-Hydroxyoctanoyl-[acyl-carrier-protein]:NADP+ oxidoreductase (EC 1.1.1.100), encoded by (peg.2235) or (peg.2255) or (peg.2603).
- H+ + Dodecanoyl-ACP + Malonyl-acyl-carrierprotein- => CO2 + 3-oxotetradecanoyl-acp + ACP in the cytosol. dodecanoyl-[acyl-carrier-protein]:malonyl-[acyl-carrier-protein] (EC 2.3.1.41), encoded by (peg.1671) or (peg.2601 and peg.2605) or (peg.2601 and peg.2858).
- NADP + HMA <=> NADPH + H+ + 3-oxotetradecanoyl-acp in the cytosol. (3R)-3-Hydroxytetradecanoyl-[acyl-carrier-protein]:NADP+ (EC 1.1.1.100), encoded by (peg.2235) or (peg.2255) or (peg.2603).
- H+ + Octanoyl-ACP + Malonyl-acyl-carrierprotein- => CO2 + 3-oxodecanoyl-acp + ACP in the cytosol. Octanoyl-[acyl-carrier protein]:malonyl-[acyl-carrier-protein] (EC 2.3.1.41), encoded by (peg.1671) or (peg.2601 and peg.2605) or (peg.2601 and peg.2858).
- NADP + (R)-3-Hydroxydecanoyl-[acyl-carrier protein] <=> NADPH + H+ + 3-oxodecanoyl-acp in the cytosol. (3R)-3-Hydroxydecanoyl-[acyl-carrier-protein]:NADP+ oxidoreductase (EC 1.1.1.100), encoded by (peg.2235) or (peg.2255) or (peg.2603).
- D-3-Hydroxyhexanoyl-[acp] <=> H2O + (2E)-Hexenoyl-[acp] in the cytosol. (3R)-3-Hydroxybutanoyl-[acyl-carrier-protein] hydro-lyase (EC 2.3.1.85), encoded by (peg.2029) or (peg.3003).
- NADH + H+ + (2E)-Hexenoyl-[acp] => NAD + Hexanoyl-ACP in the cytosol. Hexanoyl-[acyl-carrier protein]:malonyl-CoA (EC 1.3.1.9), encoded by peg.2218.
- HMA <=> H2O + (2E)-Tetradecenoyl-[acp] in the cytosol. (3R)-3-Hydroxypalmitoyl-[acyl-carrier-protein] hydro-lyase (EC 2.3.1.85), encoded by (peg.2029) or (peg.3003).
- NADH + H+ + (2E)-Tetradecenoyl-[acp] => NAD + Myristoyl-ACP in the cytosol. Tetradecanoyl-[acyl-carrier protein]:malonyl-CoA (EC 1.3.1.9), encoded by peg.2218.
- (R)-3-Hydroxyoctanoyl-[acyl-carrier protein] <=> H2O + (2E)-Octenoyl-[acp] in the cytosol. (3R)-3-Hydroxybutanoyl-[acyl-carrier-protein] hydro-lyase (EC 2.3.1.85), encoded by (peg.2029) or (peg.3003).
- NADH + H+ + (2E)-Octenoyl-[acp] => NAD + Octanoyl-ACP in the cytosol. Octanoyl-[acyl-carrier protein]:malonyl-CoA (EC 1.3.1.9), encoded by peg.2218.
- R-3-hydroxypalmitoyl-acyl-carrierprotein- <=> H2O + (2E)-Hexadecenoyl-[acp] in the cytosol. (3R)-3-Hydroxypalmitoyl-[acyl-carrier-protein] hydro-lyase (EC 2.3.1.85), encoded by (peg.2029) or (peg.3003).
- NADH + H+ + (2E)-Hexadecenoyl-[acp] => NAD + hexadecanoyl-acp in the cytosol. Hexadecanoyl-[acyl-carrier protein]:malonyl-CoA (EC 1.3.1.9), encoded by peg.2218.
- (R)-3-Hydroxybutanoyl-[acyl-carrier protein] <=> H2O + But-2-enoyl-[acyl-carrier protein] in the cytosol. (3R)-3-Hydroxybutanoyl-[acyl-carrier-protein] hydro-lyase (EC 4.2.1.58), encoded by (peg.2029) or (peg.3003).
- NADH + H+ + But-2-enoyl-[acyl-carrier protein] => NAD + Butyryl-ACP in the cytosol. Butyryl-[acyl-carrier protein]:malonyl-CoA (EC 1.3.1.9), encoded by peg.2218.
- D-3-Hydroxydodecanoyl-[acp] <=> H2O + (2E)-Dodecenoyl-[acp] in the cytosol. (3R)-3-Hydroxybutanoyl-[acyl-carrier-protein] hydro-lyase (EC 2.3.1.85), encoded by (peg.2029) or (peg.3003).
- NADH + H+ + (2E)-Dodecenoyl-[acp] => NAD + Dodecanoyl-ACP in the cytosol. Dodecanoyl-[acyl-carrier protein]:malonyl-CoA (EC 1.3.1.9), encoded by peg.2218.
- Acetyl-CoA + Carboxybiotin-carboxyl-carrier protein <=> Malonyl-CoA + Holo-[carboxylase] in the cytosol. Acetyl-CoA:carbon-dioxide ligase (ADP-forming) (EC 6.4.1.2), encoded by peg.628.
- ATP + H2CO3 + Holo-[carboxylase] <=> ADP + Phosphate + H+ + Carboxybiotin-carboxyl-carrier protein in the cytosol. biotin-carboxyl-carrier-protein:carbon-dioxide ligase (ADP-forming) (EC 6.3.4.14), encoded by (peg.171 and peg.554) or (peg.171 and peg.628).

Genes: peg.2218, peg.2029, peg.3003, peg.2235, peg.2255, peg.2603, peg.1671, peg.2601, peg.2605, peg.2858, peg.628, peg.1523, peg.1081, peg.171, peg.554, peg.2604